TCA cycle in an organism or community that the file does not name
Subsystem of B2M17 (sirno/niche_expansion_data), a genome-scale metabolic model of an organism or community that the file does not name. It holds 3 reactions and 5 genes.
The model file names no subsystems; reactions are grouped by the subsystem or pathway that their identifiers have in BiGG, VMH, KEGG or MetaCyc, so a group may be only a fragment of its pathway.

reaction | equation | compartment | EC | gene rule | PMID
Pyruvate carboxylase | ATP + Bicarbonate + Pyruvate => ADP + H+ + Oxaloacetate + Phosphate | cytosol | 6.4.1.1 | SEED_fig_6666666_304719_peg_1666 or SEED_fig_6666666_304719_peg_3066 | -
Pyruvate dehydrogenase (dihydrolipoamide dehydrogenase) reversible | NAD+ + Dihydrolipoamide => H+ + NADH + Lipoamide | cytosol | 1.8.1.4 | SEED_fig_6666666_304719_peg_1630 or SEED_fig_6666666_304719_peg_830 | -
Oxoglutarate dehydrogenase (lipoamide) | 2-Oxoglutarate + H+ + Lipoamide <=> CO2 + S Succinyldihydrolipoamide | cytosol | 1.2.4.2 | SEED_fig_6666666_304719_peg_540 | -